NAD/NADP-NADH/NADPH cytosolic interconversion (yeast) in an organism or community that the file does not name
Subsystem of bin_134 (David-Lee86/min-com-choc), a genome-scale metabolic model of an organism or community that the file does not name. It holds 5 reactions and 4 genes.

1. IDH (ambiguous) (ISOCITDEH-RXN)
   D-threo-isocitrate + NADP+ <-> 2-oxoglutarate + CO2 + NADPH  (cytosol)
   Genes: (bin_134_contig407_9697_9867_-) or (bin_134_contig209_15718_15987_-) or (bin_134_contig209_15989_16561_-) or (bin_134_contig209_15363_15578_-)

2. D-Glucose-6-phosphate:NADP+ 1-oxoreductase (GLU6PDEHYDROG-RXN)
   D-glucopyranose 6-phosphate + NADP+ -> 6-phospho D-glucono-1,5-lactone + NADPH + H+  (cytosol)

3. ATP:NAD+ 2'-phosphotransferase (NAD-KIN-RXN)
   NAD+ + ATP -> H+ + NADP+ + ADP  (cytosol)

4. ATP:NADH 2'-phosphotransferase (NADH-KINASE-RXN)
   NADH + ATP -> H+ + NADPH + ADP  (cytosol)

5. Acetaldehyde:NADP+ oxidoreductase (RXN0-3962)
   acetaldehyde + NADP+ + H2O -> acetate + NADPH + 2 H+  (cytosol)